One subsystem of Path2Models BMID000000140681, a genome-scale metabolic model of Bacillus cereus (strain 03BB102): 1 reaction and 4 genes.
The model assigns no subsystems; reactions are grouped by the KEGG pathway of their KEGG reaction, so a group may be only a fragment of its pathway. Arrows are two-way because the pipeline did not curate directions.

1. Chloroacetic acid halidohydrolase, EC 3.8.1.10, 3.8.1.2, 3.8.1.3, 3.8.1.9
   H(+) + glycolate + Cl(-) <=> chloroacetate + H2O  (intracellular)
   Genes: BCA_3426 or BCA_5560 or MetaCyc_GH22_377_MONOMER or MetaCyc_GH22_2760_MONOMER

Genes: BCA_3426, BCA_5560, MetaCyc_GH22_377_MONOMER, MetaCyc_GH22_2760_MONOMER

Subsystem: Chlorocyclohexane and chlorobenzene degradation